Purine and Pyrimidine Biosynthesis in an organism or community that the file does not name
Subsystem of lane122s000603_bin.1.o (franciscozorrilla/soil_auxo), a genome-scale metabolic model of an organism or community that the file does not name. It holds 19 reactions and 15 genes.
The model file names no subsystems; reactions are grouped by the subsystem or pathway that their identifiers have in BiGG, VMH, KEGG or MetaCyc, so a group may be only a fragment of its pathway.

- L-Aspartate + GTP + IMP → N6-(1,2-Dicarboxyethyl)-AMP + GDP + 2 H+ + Phosphate in the cytosol. Adenylosuccinate synthase (EC 6.3.4.4), no gene assigned. Rhea 15753, 15754; KEGG R01135; MetaNetX MNXR95495.
- N6-(1,2-Dicarboxyethyl)-AMP ⇌ AMP + Fumarate in the cytosol. Adenylsuccinate lyase (EC 4.3.2.2), encoded by k141_136733_flag_1_multi_3_0000_len_9432_3. Rhea 16853, 16854; KEGG R01083; MetaNetX MNXR95493.
- (S)-2-[5-Amino-1-(5-phospho-D-ribosyl)imidazole-4-carboxamido]succinate ⇌ 5-Amino-1-(5-Phospho-D-ribosyl)imidazole-4-carboxamide + Fumarate in the cytosol. Adenylosuccinate lyase (EC 4.3.2.2), encoded by k141_136733_flag_1_multi_3_0000_len_9432_3. Rhea 23920, 23921; KEGG R04559; MetaNetX MNXR108966.
- 10-Formyltetrahydrofolate + 5-Amino-1-(5-Phospho-D-ribosyl)imidazole-4-carboxamide ⇌ 5-Formamido-1-(5-phospho-D-ribosyl)imidazole-4-carboxamide + 5,6,7,8-Tetrahydrofolate in the cytosol. Phosphoribosylaminoimidazolecarboxamide formyltransferase (EC 2.1.2.3), encoded by k141_20701_flag_1_multi_4_0000_len_4276_3. Rhea 22192, 22193; KEGG R04560; MetaNetX MNXR95639.
- H2O + IMP ⇌ 5-Formamido-1-(5-phospho-D-ribosyl)imidazole-4-carboxamide in the cytosol. IMP cyclohydrolase (EC 2.1.2.3, 3.5.4.10), encoded by k141_20701_flag_1_multi_4_0000_len_4276_3. Rhea 18445, 18446; KEGG R01127; MetaNetX MNXR100783.
- 10-Formyltetrahydrofolate + N1-(5-Phospho-D-ribosyl)glycinamide ⇌ N2-Formyl-N1-(5-phospho-D-ribosyl)glycinamide + H+ + 5,6,7,8-Tetrahydrofolate in the cytosol. Phosphoribosylglycinamide formyltransferase (EC 2.1.2.2), encoded by k141_20701_flag_1_multi_4_0000_len_4276_2. Rhea 15053, 15054; KEGG R04325; MetaNetX MNXR99623.
- L-Aspartate + Carbamoyl phosphate → N-Carbamoyl-L-aspartate + H+ + Phosphate in the cytosol. Aspartate carbamoyltransferase (EC 2.1.3.2), encoded by k141_71319_flag_1_multi_3_0000_len_19052_3. Rhea 20013, 20014; KEGG R01397; MetaNetX MNXR96080.
- (S)-Dihydroorotate + H2O ⇌ N-Carbamoyl-L-aspartate + H+ in the cytosol. Dihydroorotase (EC 3.5.2.3), encoded by k141_71319_flag_1_multi_3_0000_len_19052_2. Rhea 24296, 24297; KEGG R01993; MetaNetX MNXR97428.
- (S)-Dihydroorotate + Menaquinone 8 → Menaquinol 8 + Orotate in the cytosol. Dihydroorotic acid (menaquinone-8), encoded by k141_279731_flag_1_multi_3_0000_len_3885_1 or (k141_332431_flag_1_multi_3_0000_len_7131_10 and k141_332431_flag_1_multi_3_0000_len_7131_11). Rhea 29199, 29200; MetaNetX MNXR97421.
- Orotidine 5'-phosphate + Diphosphate ⇌ Orotate + 5-Phospho-alpha-D-ribose 1-diphosphate in the cytosol. Orotate phosphoribosyltransferase (EC 2.4.2.10), no gene assigned. Rhea 10380, 10381; KEGG R01870; MetaNetX MNXR102231.
- L-Glutamine + H2O + 5-Phospho-alpha-D-ribose 1-diphosphate → L-Glutamate + Diphosphate + 5-Phospho-beta-D-ribosylamine in the cytosol. Glutamine phosphoribosyldiphosphate amidotransferase (EC 2.4.2.14), encoded by k141_62917_flag_1_multi_2_0000_len_3145_1. Rhea 14905, 14906; KEGG R01072; MetaNetX MNXR100287.
- ATP + Glycine + 5-Phospho-beta-D-ribosylamine ⇌ ADP + N1-(5-Phospho-D-ribosyl)glycinamide + H+ + Phosphate in the cytosol. Phosphoribosylglycinamide synthase (EC 6.3.4.13), encoded by k141_136733_flag_1_multi_3_0000_len_9432_1. KEGG R04144; MetaNetX MNXR103139.
- ATP + Formate + N1-(5-Phospho-D-ribosyl)glycinamide → ADP + N2-Formyl-N1-(5-phospho-D-ribosyl)glycinamide + H+ + Phosphate in the cytosol. GAR transformylase-T (EC 2.1.2.-), no gene assigned. Rhea 24829, 24830; KEGG R06974; MetaNetX MNXR100042.
- (S)-Dihydroorotate + O2 → Hydrogen peroxide + Orotate in the cytosol. Dihydoorotic acid dehydrogenase  irreversible (EC 1.3.99.11), encoded by k141_332431_flag_1_multi_3_0000_len_7131_10. Rhea 15441, 15442; MetaNetX MNXR97426.
- H2O + IMP + NAD+ → H+ + NADH + Xanthosine 5'-phosphate in the cytosol. IMP dehydrogenase (EC 1.1.1.205), encoded by k141_165578_flag_1_multi_2_0000_len_3051_3 or k141_193307_flag_1_multi_3_3374_len_10534_11. Rhea 11708, 11709; KEGG R01130; MetaNetX MNXR100830.
- ATP + L-Glutamine + H2O + Xanthosine 5'-phosphate → AMP + L-Glutamate + GMP + 2 H+ + Diphosphate in the cytosol. GMP synthase (EC 6.3.5.2), encoded by k141_326405_flag_1_multi_2_0000_len_5402_1. Rhea 11680, 11681; KEGG R01231; MetaNetX MNXR100384.
- 5-amino-1-(5-phospho-D-ribosyl)imidazole-4-carboxylate + L-Aspartate + ATP → (S)-2-[5-Amino-1-(5-phospho-D-ribosyl)imidazole-4-carboxamido]succinate + ADP + H+ + Phosphate in the cytosol. Phosphoribosylaminoimidazolesuccinocarboxamide synthase (EC 6.3.2.6), encoded by k141_136733_flag_1_multi_3_0000_len_9432_7. Rhea 22628, 22629; KEGG R04591; MetaNetX MNXR108987.
- Alpha-D-Ribose 5-phosphate + Uracil ⇌ H2O + Pseudouridine 5 phosphate in the cytosol. YUMP synthetase, encoded by k141_281909_flag_1_multi_3_0000_len_8279_4. MetaNetX MNXR103310.
- H+ + Orotidine 5'-phosphate → CO2 + UMP in the cytosol. Orotidine-5'-phosphate decarboxylase (EC 4.1.1.23), no gene assigned. Rhea 11596, 11597; KEGG R00965; MetaNetX MNXR102190.